One subsystem of E. coli iJR904 (bioasp/meneco-pp), a genome-scale metabolic model of an organism or community that the file does not name: 83 reactions.
The model file names no subsystems; reactions are grouped by the subsystem or pathway that their identifiers have in BiGG, VMH, KEGG or MetaCyc, so a group may be only a fragment of its pathway.

Boundary reactions, extraorganism, both ways: 1,5-Diaminopentane; 4-Aminobutanoate; Acetate; Acetoacetate; Acetaldehyde; N-Acetyl-D-glucosamine; N-Acetyl-D-mannosamine; Adenosine; ala-D; ala-L; Allantoin; AMP C10H12N5O7P; arab-L; asn-L; asp-L; Butyrate (n-C4:0); Cob(I)alamin; Choline C5H14NO; CO2; Cytosine; cys-L; dad-2; Deoxycytidine; Deoxyguanosine; Dimethyl sulfide; Dimethyl sulfoxide; Deoxyuridine; Ethanol; Formate; fuc1p-L; fuc-L; Fumarate; D-Glucose 6-phosphate; galct-D; D-Galacturonate; D-Glucosamine; glu-L; Glycine betaine; Glycerol; Glycolate C2H3O3; H2O; H+; idon-L; Indole; Potassium; Lactose C12H22O11; leu-L; mal-L; Maltose C12H22O11; Maltotriose C18H32O16; D-Mannose 6-phosphate; D-Mannose; Melibiose C12H22O11; met-D; D-Mannitol; Sodium; Nicotinate; NMN C11H14N2O8P; Nitrite; O2; Octadecanoate (n-C18:0); Ornithine; Phosphate; Phenylpropanoate; Putrescine; rib-D; L-Rhamnose; ser-D; Sulfate; Spermidine; Succinate; Taurine C2H7NO3S; Thymidine C10H14N2O5; Trimethylamine; Trimethylamine N-oxide; Trehalose; trp-L; Thiosulfate; Tetradecanoate (n-C14:0); Urea CH4N2O; val-L; Xanthine; xyl-D.

Subsystem: Exchange/demand reaction